Butanoate metabolism in Bacteroides sp 3 1 33FAA
Subsystem of AGORA2 Bacteroides sp 3 1 33FAA, a genome-scale metabolic model of Bacteroides sp 3 1 33FAA, version 2.01. It holds 3 reactions and 5 genes.

reaction | equation | compartment | EC | gene rule | PMID
acetoin dehydrogenase complex | (R)-Acetoin + Coenzyme A + Nicotinamide adenine dinucleotide <-> Acetaldehyde + Acetyl-CoA + proton + Nicotinamide adenine dinucleotide - reduced | cytosol | 2.3.1.190 | 457391.3.peg.1059 and 457391.3.peg.1060 and 457391.3.peg.1062 | -
Butyrate kinase, reversible | ATP + Butyrate <-> ADP + Butanoyl phosphate | cytosol | 2.7.2.7 | 457391.3.peg.3236 | -
Phosphate butyryltransferase (EC 2.3.1.19) | Butanoyl-CoA + hydrogenphosphate <-> Butanoyl phosphate + Coenzyme A | cytosol | 2.3.1.19 | 457391.3.peg.3235 | -

Genes: 457391.3.peg.1059, 457391.3.peg.1060, 457391.3.peg.1062, 457391.3.peg.3236, 457391.3.peg.3235